One subsystem of lane121s003968_megahit (franciscozorrilla/soil_auxo), a genome-scale metabolic model of an organism or community that the file does not name: 11 reactions and 2 genes.
The model file names no subsystems; reactions are grouped by the subsystem or pathway that their identifiers have in BiGG, VMH, KEGG or MetaCyc, so a group may be only a fragment of its pathway.

- Gly asn L + H2O ⇌ L-Asparagine + Glycine in the cytosol. Aminopeptidase, no gene assigned.
- Gly asp L + H2O ⇌ L-Aspartate + Glycine in the cytosol. Aminopeptidase, no gene assigned.
- Ala L asp L + H2O ⇌ L-Alanine + L-Aspartate in the cytosol. Aminopeptidase, no gene assigned.
- L-Alanine + H2O + Nicotinamide adenine dinucleotide → H+ + Nicotinamide adenine dinucleotide - reduced + Ammonium + Pyruvate in the cytosol. L-alanine dehydrogenase (EC 1.4.1.1), encoded by k141_138_flag_0_multi_250_5092_len_12367_6.
- H2O + H+ + Met L ala L C8H16N2O3S ⇌ L-Alanine + L-Methionine in the cytosol. Aminopeptidase, no gene assigned.
- Ala L glu L + H2O ⇌ L-Alanine + L-Glutamate in the cytosol. Aminopeptidase, no gene assigned.
- Gly glu L + H2O ⇌ L-Glutamate + Glycine in the cytosol. Aminopeptidase, no gene assigned.
- Gly pro L C7H12N2O3 + H2O → Glycine + H+ + L-Proline in the cytosol. Aminopeptidase, no gene assigned.
- 2-Oxoglutarate + L-Cysteine → L-Glutamate + Mercaptopyruvate in the cytosol. Aspartate transaminase, no gene assigned.
- Acetyl-CoA + 2-Oxoglutarate + H2O + 2 H+ → Coenzyme A + 2 Hydroxybutane 1 2 4 tricarboxylate C7H7O7 in the cytosol. Homocitrate synthase, encoded by k141_188_flag_0_multi_261_9797_len_154603_12.
- H2O + O-Phospho-L-serine → Phosphate + L-Serine in the cytosol. Phosphoserine phosphatase (L-serine), no gene assigned.

Subsystem: Amino Acid Metabolism